Primary bile acid biosynthesis in Ligilactobacillus ceti DSM 22408
Subsystem of Lactobacillus ceti DSM 22408 (Tjmoutinho/Lactobacillus), a genome-scale metabolic model of Ligilactobacillus ceti DSM 22408. It holds 4 reactions and 2 genes.
The model file names no subsystems; reactions are grouped by the subsystem or pathway that their identifiers have in BiGG, VMH, KEGG or MetaCyc, so a group may be only a fragment of its pathway.

1. chenodeoxycholoyltaurine amidohydrolase (rxn02796_c), EC 3.5.1.24, 3.5.1.74
   H2O + Taurochenodeoxycholate <-> Taurine + Chenodiol  (cytosol)
   Genes: 1122146_._4_._peg_._206 or 1122146_._4_._peg_._629

2. Taurocholate amidohydrolase (rxn02015_c), EC 3.5.1.24
   H2O + Taurocholate <-> Taurine + Cholate  (cytosol)
   Genes: 1122146_._4_._peg_._206 or 1122146_._4_._peg_._629

3. Glycocholate amidohydrolase (rxn04068_c), EC 3.5.1.24
   H2O + Glycocholate <-> Glycine + Cholate  (cytosol)
   Genes: 1122146_._4_._peg_._206 or 1122146_._4_._peg_._629

4. Glycochenodeoxycholate amidohydrolase (rxn02795_c), EC 3.5.1.24
   H2O + Glycochenodeoxycholate <-> Glycine + Chenodiol  (cytosol)
   Genes: 1122146_._4_._peg_._206 or 1122146_._4_._peg_._629

Genes: 1122146_._4_._peg_._206, 1122146_._4_._peg_._629